ABC transporters - Chlamydia psittaci MN
KEGG pathway cpsi02010
Organism: Chlamydia psittaci MN (Prokaryotes > Bacteria > Chlamydiota > Chlamydia)
Genes are placed on KEGG's reference pathway by orthology. The organism may not use every step.
Class: Environmental Information Processing > Membrane transport

The ATP-binding cassette (ABC) transporters form one of the largest known protein families, and are widespread in bacteria, archaea, and eukaryotes. They couple ATP hydrolysis to active transport of a wide variety of substrates such as ions, sugars, lipids, sterols, peptides, proteins, and drugs. The structure of a prokaryotic ABC transporter usually consists of three components; typically two integral membrane proteins each having six transmembrane segments, two peripheral proteins that bind and hydrolyze ATP, and a periplasmic (or lipoprotein) substrate-binding protein. Many of the genes for the three components form operons as in fact observed in many bacterial and archaeal genomes. On the other hand, in a typical eukaryotic ABC transporter, the membrane spanning protein and the ATP-binding protein are fused, forming a multi-domain protein with the membrane-spanning domain (MSD) and the nucleotide-binding domain (NBD).

Interactions and regulation (reference wiring, genes placed by orthology)
L-Arginine is linked to artJ (relation type not given).
Lipoprotein is linked to the complex of B599_0573 [lolD] + B599_0572 [lolC_E_F] (relation type not given).
L-Arginine/L-Lysine/L-Histidine is linked to the complex of B599_0589 [artQ] + artM (relation type not given).
Lipopolysaccharide is linked to the complex of B599_0024 [lptB] + B599_0820 [lptG] + B599_0819 [lptF] (relation type not given).
D-Methionine is linked to the complex of B599_0541 [metN] + B599_0542 [metI] + B599_0543 [metQ] (relation type not given).
Oligopeptide is linked to the complex of B599_0649 [oppF] + B599_0650 [oppD] + B599_0648 [oppC] + B599_0647 [oppB] + B599_0586 [oppA] (relation type not given).
Phospholipid is linked to the complex of B599_0677 [mlaF] + B599_0678 [mlaE] + B599_0676 [mlaD] (relation type not given).
Zinc cation is linked to the complex of B599_0228 [znuC] + B599_0229 [znuA] (relation type not given).
Zinc cation/Manganese/Fe2+ is linked to the complex of B599_0477 [troB] + B599_0479 [troD] + B599_0478 [troC] + B599_0476 [troA] (relation type not given).
Biotin is linked to B599_0756 [bioY] (relation type not given).
Biotin is linked to B599_0756 [bioY] (relation type not given).

Genes
B599_0677: phospholipid/cholesterol/gamma-HCH transport system ATP-binding protein [K02065]
B599_0678: phospholipid/cholesterol/gamma-HCH transport system permease protein [K02066]
B599_0676: phospholipid/cholesterol/gamma-HCH transport system substrate-binding protein [K02067]
B599_0541: D-methionine transport system ATP-binding protein [K02071]
B599_0542: D-methionine transport system permease protein [K02072]
B599_0543: D-methionine transport system substrate-binding protein [K02073]
B599_0756: biotin transport system substrate-specific component [K03523]
B599_0024: ABC transporter family protein [K06861; EC 7.5.2.5]
B599_0819: lipopolysaccharide export system permease protein [K07091]
B599_0572: lipoprotein-releasing system permease protein [K09808]
B599_0573: lipoprotein-releasing system ATP-binding protein [K09810; EC 7.6.2.-]
B599_0229: zinc transport system substrate-binding protein [K09815]
B599_0228: ABC transporter family protein [K09817; EC 7.2.2.20]
artJ (B599_0290): arginine transport system substrate-binding protein [K09996]
B599_0649: oligopeptide transport system ATP-binding protein [K10823]
B599_0476: manganese/zinc/iron transport system substrate-binding protein [K11707]
B599_0478: manganese/zinc/iron transport system permease protein [K11708]
B599_0479: manganese/zinc/iron transport system permease protein [K11709]
B599_0477: ABC transporter family protein [K11710; EC 7.2.2.5]
B599_0820: lipopolysaccharide export system permease protein [K11720]
B599_0586: oligopeptide transport system substrate-binding protein [K15580]
B599_0647: oligopeptide transport system permease protein [K15581]
B599_0648: oligopeptide transport system permease protein [K15582]
B599_0650: oligopeptide transport system ATP-binding protein [K15583]
B599_0589: arginine/lysine/histidine transport system permease protein [K17077]
artM (B599_0590): arginine transport ATP-binding protein ArtM [K23060; EC 7.4.2.1]
